L-glutamine biosynthesis I in an organism or community that the file does not name
Subsystem of output (mishakula-group/BioEMMA_article), a genome-scale metabolic model of an organism or community that the file does not name. It holds 3 reactions and 1 gene.

1. L-Glutamate:ammonia ligase (ADP-forming), EC 6.3.1.2
   NH3 + ATP + L-Glutamate => Phosphate + H+ + ADP + L-Glutamine  (cytosol)
   Genes: GJPNBCKF_03576

2. glutamine synthetase, putative, EC 6.3.1.2
   NH3 + ATP + Undecaprenyl-diphospho-N-acetylmuramoyl-(N-acetylglucosamine)-L-alanyl-D-glutamyl-L-lysyl-D-alanyl-D-alanine => Phosphate + H+ + ADP + Undecaprenyl-diphospho-N-acetylmuramoyl-(N-acetylglucosamine)-L-alanyl-D-glutaminyl-L-lysyl-D-alanyl-D-alanine  (cytosol)
   Genes: GJPNBCKF_03576

3. glutamine synthetase, putative, EC 6.3.1.2
   NH3 + ATP + Undecaprenyl-diphospho-N-acetylmuramoyl--N-acetylglucosamine-L-ala-D-glu-meso-2-6-diaminopimeloyl-D-ala-D-ala => Phosphate + H+ + ADP + Undecaprenyl-diphospho-N-acetylmuramoyl-(N-acetylglucosamine)-L-alanyl-D-glutaminyl-meso-2,6-diaminopimeloyl-D-alanyl-D-alanine  (cytosol)
   Genes: GJPNBCKF_03576